One subsystem of Acinetobacter baumannii ATCC 17978 (ModelSEED/ProjectNotebooks), a genome-scale metabolic model of Acinetobacter baumannii ATCC 17978: 53 reactions and 44 genes.
The model file names no subsystems; reactions are grouped by the subsystem or pathway that their identifiers have in BiGG, VMH, KEGG or MetaCyc, so a group may be only a fragment of its pathway.

- L-Glutamine + PRPP + H2O -> PPi + L-Glutamate + 5-Phosphoribosylamine in the cytosol. 5-Phosphoribosylamine:pyrophosphate phosphoribosyltransferase (EC 2.4.2.14), encoded by peg_2360.
- ATP + 5-Phosphoribosylamine + Glycine -> Phosphate + GAR + H+ + ADP in the cytosol. 5-Phospho-D-ribosylamine:glycine ligase (ADP-forming) (EC 6.3.4.13), encoded by peg_2300.
- 10-Formyltetrahydrofolate + GAR <-> N-Formyl-GAR + Tetrahydrofolate + H+ in the cytosol. 10-Formyltetrahydrofolate:5'-phosphoribosylglycinamide (EC 2.1.2.2), encoded by peg_2709.
- 10-Formyltetrahydrofolate + AICAR <-> Tetrahydrofolate + FAICAR in the cytosol. 10-Formyltetrahydrofolate:5'-phosphoribosyl-5-amino-4- (EC 2.1.2.3), encoded by peg_2298 and peg_2299.
- IMP + H2O <-> FAICAR in the cytosol. IMP 1,2-hydrolase (decyclizing) (EC 2.1.2.3, 3.5.4.10), encoded by peg_2298 and peg_2299.
- N-Formyl-GAR + L-Glutamine + H2O + ATP -> L-Glutamate + 5'-Phosphoribosylformylglycinamidine + Phosphate + H+ + ADP in the cytosol. 5'-Phosphoribosylformylglycinamide:L-glutamine amido-ligase (EC 6.3.5.3), encoded by peg_2688.
- 5'-Phosphoribosylformylglycinamidine + ATP <-> Phosphate + H+ + AIR + ADP in the cytosol. 2-(Formamido)-N1-(5-phosphoribosyl)acetamidine cyclo-ligase (EC 6.3.3.1), encoded by peg_2708.
- Xanthosine + Phosphate + H+ <-> Ribose 1-phosphate + XAN in the cytosol. Xanthosine:orthophosphate ribosyltransferase (EC 2.4.2.-, 2.4.2.1), encoded by peg_3526.
- H2O + NAD + HYXN <-> NADH + XAN + H+ in the cytosol. Xanthine:NAD+ oxidoreductase (EC 1.17.1.4), encoded by peg_2467 and peg_2469 and peg_2468.
- H2O + XAN + NAD <-> Urate + NADH + H+ in the cytosol. xanthine:NAD+ oxidoreductase (EC 1.1.1.204, 1.17.1.4), encoded by peg_2467 and peg_2469 and peg_2468.
- Urate + H2O + O2 <-> H2O2 + 5-Hydroxyisourate in the cytosol. Urate:oxygen oxidoreductase (EC 1.7.3.3), encoded by peg_3452.
- PRPP + XAN -> PPi + XMP in the cytosol. XMP:pyrophosphate phosphoribosyltransferase (EC 2.4.2.22, 2.4.2.8), encoded by peg_3140 or peg_3092.
- L-Glutamine + H2O + ATP + XMP -> GMP + PPi + L-Glutamate + H+ + AMP in the cytosol. Xanthosine-5'-phosphate:L-glutamine amido-ligase (AMP-forming) (EC 6.3.5.2), encoded by peg_3188 or peg_153.
- GMP + ATP <-> GDP + ADP in the cytosol. ATP:(d)GMP phosphotransferase (EC 2.7.4.8), encoded by peg_3278.
- IMP + H2O + NAD <-> NADH + H+ + XMP in the cytosol. IMP:NAD+ oxidoreductase (EC 1.1.1.205), encoded by peg_3421 or peg_2027.
- Phosphate + Guanosine + H+ <-> Guanine + Ribose 1-phosphate in the cytosol. guanosine:orthophosphate ribosyltransferase (EC 2.4.2.1, 2.4.2.15), encoded by peg_3526.
- Guanine + PRPP -> GMP + PPi in the cytosol. GMP:pyrophosphate phosphoribosyltransferase (EC 2.4.2.22, 2.4.2.7, 2.4.2.8), encoded by peg_3092.
- Phosphate + H+ + Deoxyguanosine <-> Guanine + deoxyribose-1-phosphate in the cytosol. Deoxyguanosine:orthophosphate ribosyltransferase (EC 2.4.2.1, 2.4.2.4), encoded by peg_3526.
- Guanine + H2O + H+ -> NH3 + XAN in the cytosol. Guanine aminohydrolase (EC 3.5.4.3), encoded by peg_3089 and peg_3090.
- Phosphate + Deoxyadenosine + H+ <-> Adenine + deoxyribose-1-phosphate in the cytosol. Deoxyadenosine:orthophosphate ribosyltransferase (EC 2.4.2.1), encoded by peg_3526.
- Phosphate + Adenosine + H+ <-> Adenine + Ribose 1-phosphate in the cytosol. Adenosine:orthophosphate ribosyltransferase (EC 2.4.2.1), encoded by peg_3526.
- Phosphate + H+ + Inosine <-> Ribose 1-phosphate + HYXN in the cytosol. inosine:orthophosphate ribosyltransferase (EC 2.4.2.1, 2.4.2.15), encoded by peg_3526.
- PRPP + HYXN -> IMP + PPi in the cytosol. IMP:pyrophosphate phosphoribosyltransferase (EC 2.4.2.8), encoded by peg_3092.
- IMP + L-Aspartate + GTP -> Phosphate + GDP + 2 H+ + Adenylosuccinate in the cytosol. IMP:L-aspartate ligase (GDP-forming) (EC 6.3.4.4), encoded by peg_1220.
- Adenylosuccinate <-> Fumarate + AMP in the cytosol. N6-(1,2-Dicarboxyethyl)AMP AMP-lyase (EC 4.3.2.2), encoded by peg_2545.
- SAICAR <-> Fumarate + AICAR in the cytosol. 1-(5'-Phosphoribosyl)-5-amino-4-(N-succinocarboxamide)-imidazole (EC 4.3.2.2), encoded by peg_2545.
- Deoxyinosine + Phosphate + H+ <-> HYXN + deoxyribose-1-phosphate in the cytosol. Deoxyinosine:orthophosphate ribosyltransferase (EC 2.4.2.1, 2.4.2.4), encoded by peg_3526.
- GTP + ATP <-> Guanosine 5'-triphosphate,3'-diphosphate + AMP in the cytosol. ATP:GTP 3'-pyrophosphotransferase (EC 2.7.6.5), encoded by peg_578 or peg_3280.
- IDP + ATP <-> ITP + ADP in the cytosol. ATP:nucleoside-diphosphate phosphatransferase (EC 2.7.4.6), encoded by peg_498.
- 5'-Phosphoribosyl-4-carboxy-5-aminoimidazole + H+ -> CO2 + AIR in the cytosol. 1-(5-Phospho-D-ribosyl)-5-amino-4-imidazolecarboxylate carboxy-lyase (EC 4.1.1.21), encoded by peg_3078 and peg_3079.
- H2O + ADPribose -> ribose-5-phosphate + AMP in the cytosol. ADPribose ribophosphohydrolase (EC 3.6.1.-, 3.6.1.13, 3.6.1.21), encoded by peg_264.
- H2O + Deoxyadenosine + H+ -> Deoxyinosine + NH3 in the cytosol. Deoxyadenosine aminohydrolase (EC 3.5.4.4), encoded by peg_1164 or peg_742.
- Sulfate + H+ + ATP <-> PPi + APS in the cytosol. ATP:sulfate adenylyltransferase (EC 2.7.7.4), encoded by peg_1029 and peg_1028.
- APS + ATP <-> 3-phosphoadenylylsulfate + ADP in the cytosol. ATP:adenylylsulfate 3'-phosphotransferase (EC 2.7.1.25), encoded by peg_1029.
- GDP + trdrd -> dGDP + H2O + trdox in the cytosol. Ribonucleotide reductase: GDP (EC 1.17.4.1), encoded by peg_770 and peg_771.
- dGMP + ATP <-> dGDP + ADP in the cytosol. ATP:(d)GMP phosphotransferase (EC 2.7.4.12, 2.7.4.8), encoded by peg_3278.
- dGDP + ATP <-> dGTP + ADP in the cytosol. ATP:nucleoside-diphosphate phosphatransferase (EC 2.7.4.6), encoded by peg_498.
- dGTP + H2O <-> Triphosphate + H+ + Deoxyguanosine in the cytosol. dGTP triphosphohydrolase (EC 3.1.5.1), encoded by peg_2689.
- ADP + trdrd -> H2O + trdox + dADP in the cytosol. Ribonucleotide reductase: ADP (EC 1.17.4.1), encoded by peg_770 and peg_771.
- ATP + dADP <-> dATP + ADP in the cytosol. ATP:nucleoside-diphosphate phosphatransferase (EC 2.7.4.6), encoded by peg_498.
- ATP + dAMP <-> ADP + dADP in the cytosol. ATP:AMP phosphotransferase (EC 2.7.4.11, 2.7.4.3), encoded by peg_1052.
- Allantoate + H2O <-> Ureidoglycolate + Urea in the cytosol. Allantoate amidinohydrolase (EC 3.5.3.4), encoded by peg_3457.
- H2O + Urea + 2 H+ -> 2 NH3 + CO2 in the cytosol. Urea amidohydrolase (EC 3.5.1.5), encoded by peg_1043 and peg_1041 and peg_1040.
- Ureidoglycolate + H2O + 2 H+ -> 2 NH3 + Glyoxalate + CO2 in the cytosol. Ureidoglycolate amidohydrolase (decarboxylating) (EC 3.5.1.116, 3.5.3.19), encoded by peg_3458.
- Adenosine + H2O + H+ -> NH3 + Inosine in the cytosol. Adenosine aminohydrolase (EC 3.5.4.4), encoded by peg_1164 or peg_742.
- GDP + ATP <-> GTP + ADP in the cytosol. ATP:nucleoside-diphosphate phosphatransferase (EC 2.7.4.6), encoded by peg_498.
- Guanosine 3',5'-bis(diphosphate) + H2O -> PPi + GDP in the cytosol. Guanosine-3',5'-bis(diphosphate) 3'-pyrophosphohydrolase (EC 3.1.7.2), encoded by peg_3280.
- 5'-Phosphoribosyl-4-carboxy-5-aminoimidazole + L-Aspartate + ATP -> Phosphate + SAICAR + 2 H+ + ADP in the cytosol. 1-(5-Phosphoribosyl)-5-amino-4-carboxyimidazole:L-aspartate ligase (EC 6.3.2.6), encoded by peg_3532.
- H2O + ATP -> Phosphate + H+ + ADP in the cytosol. ATP phosphohydrolase (protein-secreting) (EC 3.6.1.15, 3.6.1.3, 3.6.1.5), spontaneous (no gene).
- H2O + AppppA -> 2 ADP in the cytosol. P1,P4-Bis(5'-nucleosyl)-tetraphosphate nucleotidebisphosphohydrolase (EC 3.6.1.41), encoded by peg_3108.
- ATP + AMP <-> 2 ADP in the cytosol. ATP:AMP phosphotransferase (EC 2.7.4.3), encoded by peg_1052.
- 5-Hydroxy-2-oxo-4-ureido-2,5-dihydro-1H-imidazole-5-carboxylate + H+ -> CO2 + (R)-Allantoin in the cytosol. rxn04457, spontaneous (no gene).
- 5-Hydroxy-2-oxo-4-ureido-2,5-dihydro-1H-imidazole-5-carboxylate + H+ -> (S)(+)-Allantoin_C4H6N4O3 + CO2 in the cytosol. rxn04456 (EC 4.1.1.-), spontaneous (no gene).

Subsystem: Purine metabolism